A KEGG organism pathway
Organism: Streptomyces noursei NK660 (Prokaryotes > Bacteria > Actinomycetota > Streptomyces)
Derived from the reference map by orthology, which does not show that the pathway is active here.

## Reaction sequence 1 (genes listed for only part of it)
1. Toluene => Benzyl alcohol. Reaction R02550. No gene is listed for this step.
2. Benzyl alcohol => Benzaldehyde. Benzyl alcohol + NAD+ <=> Benzaldehyde + NADH + H+ (R01763, EC 1.1.1.90). Catalysed by aryl-alcohol dehydrogenase: DC74_349, DC74_624.
3. Benzaldehyde => Benzoate. Benzaldehyde + NAD+ + H2O <=> Benzoate + NADH + H+ (R01419, EC 1.2.1.28). Catalysed by benzaldehyde dehydrogenase (NAD): DC74_6069.

## Further reactions
* E-Phenylitaconyl-CoA => (2S)-[(R)-Hydroxy(phenyl)methyl]succinyl-CoA. E-Phenylitaconyl-CoA + H2O <=> (2S)-[(R)-Hydroxy(phenyl)methyl]succinyl-CoA (R05599, EC 4.2.1.180). Catalysed by (E)-benzylidenesuccinyl-CoA hydratase: DC74_1107.
* 3-Hydroxybenzaldehyde => 3-Hydroxybenzoate. 3-Hydroxybenzaldehyde + NAD+ + H2O <=> 3-Hydroxybenzoate + NADH + H+ (R07667, EC 1.2.1.28). Catalysed by benzaldehyde dehydrogenase (NAD): DC74_6069.
* 4-Hydroxybenzaldehyde => 4-Hydroxybenzoate. 4-Hydroxybenzaldehyde + NAD+ + H2O <=> 4-Hydroxybenzoate + NADH + H+ (R01293, EC 1.2.1.28). Catalysed by benzaldehyde dehydrogenase (NAD): DC74_6069.
* 3-Chloro-2-methyldienelactone => 3-Chloro-2-methylmaleylacetate. 3-Chloro-2-methyldienelactone + H2O <=> 3-Chloro-2-methylmaleylacetate (R09220, EC 3.1.1.45). Catalysed by carboxymethylenebutenolidase: DC74_7831, DC74_4349.
* 2-Chloro-5-methyl-cis-dienelactone => 2-Chloro-5-methylmaleylacetate. 2-Chloro-5-methyl-cis-dienelactone + H2O <=> 2-Chloro-5-methylmaleylacetate (R09222, EC 3.1.1.45). Catalysed by carboxymethylenebutenolidase: DC74_7831, DC74_4349.

This pathway is Toluene degradation - Streptomyces noursei NK660.
KEGG pathway salu00623
Class: Metabolism > Xenobiotics biodegradation and metabolism
